AGORA2 Salmonella enterica subsp enterica serovar Hartford str 06 0676: Reactions with no subsystem
Organism: Salmonella enterica subsp enterica serovar Hartford str 06 0676
34 reactions and 24 genes.

reaction | equation | compartment | EC | gene rule | PMID
ATPS4pp: ATP synthase (four protons for one ATP), periplasmatic | ADP [cytosol] + 4 proton [periplasm] + hydrogenphosphate [cytosol] -> ATP [cytosol] + Water [cytosol] + 3 proton [cytosol] | several | - | - | -
CYTBDpp: cytochrome oxidase bd (ubiquinol-8: 2 protons), periplasmatic | 2 proton [cytosol] + 0.5 O2 [cytosol] + Ubiquinol-8 [cytosol] -> Water [cytosol] + 2 proton [periplasm] + Ubiquinone-8 [cytosol] | several | - | - | -
FDH2pp: formate dehydrogenase (quinone-8: 2 protons), periplasmatic | Formate [cytosol] + 3 proton [cytosol] + Ubiquinone-8 [cytosol] -> Carbon dioxide [cytosol] + 2 proton [periplasm] + Ubiquinol-8 [cytosol] | several | - | - | -
FE2DH: Fe2 NAD oxidoreductase | 2 Fe2+ + proton + Nicotinamide adenine dinucleotide <-> 2 Fe3+ + Nicotinamide adenine dinucleotide - reduced | cytosol | - | B387_RS0109590 | -
bio1 | 0.0079397 10-Formyltetrahydrofolate + 0.0079397 2-Demethylmenaquinone 8 + 0.0079397 5-Methyltetrahydrofolate + 0.0079397 acyl carrier protein + 0.0018061 Peptidoglycan polymer (n subunits) + 0.0079397 Adenosylcobalamin + 0.26756 L-alanine + 0.0079397 S-Adenosyl-L-methionine + 0.1934 L-arginine + 0.14833 L-asparagine + 0.14833 L-aspartate + 41.2914 ATP + 0.0079397 calcium(2+) + 0.0079397 Chloride + 0.0085871 cardiolipin (tetraoctadecanoyl, n-C18:0) + 0.0085871 cardiolipin (14-methyl-hexadecanoyl, anteiso-C17) + 0.0085871 cardiolipin (15-methyl-hexadecanoyl, iso-C17) + 0.0079397 Coenzyme A + 0.0079397 Co2+ + 0.025039 core oligosaccharide lipid A + 0.026124 CTP + 0.0079397 Cu2+ + 0.056954 L-cysteine + 0.012872 dATP + 0.014001 dCTP + 0.014001 dGTP + DNA replication + 0.012872 dTTP + 0.0079397 Flavin adenine dinucleotide oxidized + 0.0079397 Fe2+ + 0.0079397 Fe3+ + 0.261 L-glutamine + 0.261 L-glutamate + 0.40933 Glycine + 0.0079397 Reduced glutathione + 0.042403 GTP + 41.257 proton + 0.081948 L-histidine + 0.27043 L-isoleucine + 0.0079397 potassium + 0.02504 KDO(2)-lipid IV(A) with laurate + 0.34746 L-leucine + 0.3237 L-lysine + 0.1135 L-methionine + 0.0079397 magnesium + 0.0079397 Mn2+ + 0.0079397 Menaquinone 8 + 0.0079397 Nicotinamide adenine dinucleotide + 0.0079397 Nicotinamide adenine dinucleotide phosphate + 0.0085871 phosphatidylethanolamine (dioctadecanoyl, n-C18:0) + 0.0085871 Phosphatidylethanolamine (14-methyl-hexadecanoyl, anteiso-C17) + 0.0085871 Phosphatidylethanolamine (15-methyl-hexadecanoyl, iso-C17) + 0.0085871 Phosphatidylglycerol (dioctadecanoyl, n-C18:0) + 0.0085871 Phosphatidylglycerol (14-methyl-hexadecanoyl, anteiso-C17) + 0.0085871 Phosphatidylglycerol (15-methyl-hexadecanoyl, iso-C17) + 0.17619 L-phenylalanine + 0.0079397 Protoheme + 0.16103 L-proline + Protein biosynthesis + 0.0079397 Putrescine + 0.0079397 Pyridoxal 5-phosphate + 0.0079397 Ubiquinone-8 + 0.0079397 Riboflavin + RNA transcription + 0.21675 L-serine + 0.0079397 Siroheme + 0.0079397 sulfate + 0.0079397 Spermidine + 0.0079397 5,6,7,8-Tetrahydrofolate + 0.0079397 Thiamine diphosphate + 0.18684 L-threonine + 0.054496 L-tryptophan + 0.11104 L-tyrosine + 0.0018061 Undecaprenyl diphosphate + 0.028225 UTP + 0.30772 L-valine + 0.0079397 Zinc -> 0.0072242 Peptidoglycan polymer (n-1 subunits) + 41.257 ADP + 0.0079397 apoprotein + Produced biomass + 0.0079397 Cobinamide + 0.0079397 5,6-Dimethylbenzimidazole + 45.354 Water + 41.2491 hydrogenphosphate + 0.18489 Diphosphate | cytosol | - | - | -
FLVRx: flavin reductase (NAD) | proton + Nicotinamide adenine dinucleotide - reduced + Riboflavin -> Nicotinamide adenine dinucleotide + Reduced riboflavin | cytosol | 1.5.1.36, 1.5.1.41 | B387_RS0105835 | -
FRDO: frdo | Reduced ferredoxin + Nicotinamide adenine dinucleotide phosphate -> Oxidized ferredoxin + proton + Nicotinamide adenine dinucleotide phosphate - reduced | cytosol | 1.18.1.2 | B387_RS0117690 or WP_000796292.1 | -
HYD1pp: hydrogenase (ubiquinone-8: 2 protons), periplasmatic | Hydrogen [cytosol] + 2 proton [cytosol] + Ubiquinone-8 [cytosol] -> 2 proton [periplasm] + Ubiquinol-8 [cytosol] | several | - | - | -
NADH5: NADH dehydrogenase (ubiquinone-8 ) | proton + Nicotinamide adenine dinucleotide - reduced + Ubiquinone-8 -> Nicotinamide adenine dinucleotide + Ubiquinol-8 | cytosol | 1.6.5.3 | WP_000211053.1 or B387_RS0101880 | -
NADH6pp: NADH dehydrogenase (ubiquinone-8 & 3.5 protons), periplasmatic | 4.5 proton [cytosol] + Nicotinamide adenine dinucleotide - reduced [cytosol] + Ubiquinone-8 [cytosol] -> 3.5 proton [periplasm] + Nicotinamide adenine dinucleotide [cytosol] + Ubiquinol-8 [cytosol] | several | - | - | -
NO3R1pp: Nitrate reductase (Ubiquinol-8), periplasmatic | 2 proton [cytosol] + Nitrate [cytosol] + Ubiquinol-8 [cytosol] -> Water [cytosol] + 2 proton [periplasm] + Nitrite [cytosol] + Ubiquinone-8 [cytosol] | several | - | - | -
NTRIR2x: nitrite Reductase (NADH) | 5 proton + 3 Nicotinamide adenine dinucleotide - reduced + Nitrite -> 2 Water + 3 Nicotinamide adenine dinucleotide + Ammonium | cytosol | 1.7.1.15 | 1212557.4.1652_50.peg | -
NTRIR2y: Nitrite reductase (NADP) | 5 proton + 3 Nicotinamide adenine dinucleotide phosphate - reduced + Nitrite -> 2 Water + 3 Nicotinamide adenine dinucleotide phosphate + Ammonium | cytosol | 1.7.1.4 | 1212557.4.1652_50.peg | -
NTRIR5: Cytochrome c nitrite reductase | 6 Ferricytochrome c + 2 Water + Ammonium <-> 6 Ferrocytochrome C + 8 proton + Nitrite | cytosol | 1.7.2.2 | B387_RS0103205 | -
NO3rPuqpp: Respiratory nitrate reductase, periplasmic (Ubiquinol), periplasmatic | Nitrate [periplasm] + Ubiquinol-8 [cytosol] -> Water [periplasm] + Nitrite [periplasm] + Ubiquinone-8 [cytosol] | several | - | - | -
NO2rPmqpp: Ammonia-forming cytochrome c nitrite reductase, periplasmic (Menaquinol), periplasmatic | 2 proton [periplasm] + 3 Menaquinol 8 [cytosol] + Nitrite [periplasm] -> 2 Water [periplasm] + 3 Menaquinone 8 [cytosol] + Ammonium [periplasm] | several | - | - | -
HYD2pp: Hydrogenase (menaquinone8: 2 protons), periplasmatic | Hydrogen [cytosol] + 2 proton [cytosol] + Menaquinone 8 [cytosol] -> 2 proton [periplasm] + Menaquinol 8 [cytosol] | several | - | - | -
CYOmqpp: Cytochrome oxidase, proton pump (Menaquinol), periplasmatic | 4 proton [cytosol] + Menaquinol 8 [cytosol] + 0.5 O2 [cytosol] -> Water [cytosol] + 4 proton [periplasm] + Menaquinone 8 [cytosol] | several | - | - | -
NADH10: NADH dehydrogenase (menaquinone-8 & 0 protons) | proton + Menaquinone 8 + Nicotinamide adenine dinucleotide - reduced -> Menaquinol 8 + Nicotinamide adenine dinucleotide | cytosol | 1.6.5.3 | B387_RS0101880 or WP_000211053.1 | -
CYTBD2pp: cytochrome oxidase bd (menaquinol-8: 2 protons), periplasmatic | 2 proton [cytosol] + Menaquinol 8 [cytosol] + 0.5 O2 [cytosol] -> Water [cytosol] + 2 proton [periplasm] + Menaquinone 8 [cytosol] | several | - | - | -
DMSOR1: Dimethyl sulfoxide reductase (Menaquinol 8) | Dimethyl sulfoxide + Menaquinol 8 -> Dimethyl sulfide + Water + Menaquinone 8 | cytosol | 1.8.5.3 | (B387_RS0103365 or B387_RS0109110 or B387_RS0122465) and (B387_RS0103370 or B387_RS0122460) and (B387_RS0109100 or B387_RS0103375 or B387_RS0122455) | -
DMSORmqpp: Dimethyl sulfoxide reductase (Menaquinol), periplasmatic | Dimethyl sulfoxide [periplasm] + Menaquinol 8 [cytosol] -> Dimethyl sulfide [periplasm] + Water [periplasm] + Menaquinone 8 [cytosol] | several | - | - | -
NO3R2pp: Nitrate reductase (Menaquinol-8), periplasmatic | 2 proton [cytosol] + Menaquinol 8 [cytosol] + Nitrate [cytosol] -> Water [cytosol] + 2 proton [periplasm] + Menaquinone 8 [cytosol] + Nitrite [cytosol] | several | - | - | -
NO3rPmqpp: Respiratory nitrate reductase, periplasmic (Menaquinol), periplasmatic | Menaquinol 8 [cytosol] + Nitrate [periplasm] -> Water [periplasm] + Menaquinone 8 [cytosol] + Nitrite [periplasm] | several | - | - | -
NO2rPuqpp: Ammonia-forming cytochrome c nitrite reductase, periplasmic (Ubiquinol), periplasmatic | 2 proton [periplasm] + Nitrite [periplasm] + 3 Ubiquinol-8 [cytosol] -> 2 Water [periplasm] + Ammonium [periplasm] + 3 Ubiquinone-8 [cytosol] | several | - | - | -
TMAOR1: Trimethylamine N-oxide reductase (menaquinol 8) | proton + Menaquinol 8 + Trimethylamine N-oxide -> Water + Menaquinone 8 + trimethylamine | cytosol | 1.6.6.9 | (B387_RS0109100 or B387_RS0103375 or B387_RS0122455) and (B387_RS0103365 or B387_RS0122465 or B387_RS0109110) and (B387_RS0122460 or B387_RS0103370) | -
TMAOR1epp: Trimethylamine N-oxide reductase menaquinol 8 (extracellular) irreversible, periplasmatic | proton [periplasm] + Menaquinol 8 [cytosol] + Trimethylamine N-oxide [periplasm] -> Water [periplasm] + Menaquinone 8 [cytosol] + trimethylamine [periplasm] | several | - | - | -
TMAOR2epp: Trimethylamine N-oxide reductase demethylmenaquinol 8 (extracellular), periplasmatic | 2-Demethylmenaquinol 8 [cytosol] + proton [periplasm] + Trimethylamine N-oxide [periplasm] <-> 2-Demethylmenaquinone 8 [cytosol] + Water [periplasm] + trimethylamine [periplasm] | several | - | - | -
HYD3: Hydrogenase (Demethylmenaquinone-8: 2 protons) | 2-Demethylmenaquinone 8 + Hydrogen -> 2-Demethylmenaquinol 8 | cytosol | 1.12.99.6 | (B387_RS0100130 or B387_RS0119345 or B387_RS0110970) and (B387_RS0119350 or B387_RS0110955 or B387_RS0100135) | -
DMSOR2: Dimethyl sulfoxide reductase (Demethylmenaquinol 8) | 2-Demethylmenaquinol 8 + Dimethyl sulfoxide -> 2-Demethylmenaquinone 8 + Dimethyl sulfide + Water | cytosol | 1.8.5.3 | (B387_RS0109100 or B387_RS0122455 or B387_RS0103375) and (B387_RS0103370 or B387_RS0122460) and (B387_RS0122465 or B387_RS0109110 or B387_RS0103365) | -
NADH9: NADH dehydrogenase (demethylmenaquinone-8 & 0 protons) | 2-Demethylmenaquinone 8 + proton + Nicotinamide adenine dinucleotide - reduced -> 2-Demethylmenaquinol 8 + Nicotinamide adenine dinucleotide | cytosol | 1.6.5.3 | WP_000211053.1 or B387_RS0101880 | -
DMSORdmqpp: Dimethyl sulfoxide reductase (2-demethylmenaquinone), periplasmatic | 2-Demethylmenaquinol 8 [cytosol] + Dimethyl sulfoxide [periplasm] -> 2-Demethylmenaquinone 8 [cytosol] + Dimethyl sulfide [periplasm] + Water [periplasm] | several | - | - | -
TMAOR2: Trimethylamine N-oxide reductase (demethylmenaquinol 8) | 2-Demethylmenaquinol 8 + proton + Trimethylamine N-oxide -> 2-Demethylmenaquinone 8 + Water + trimethylamine | cytosol | 1.6.6.9 | (B387_RS0122455 or B387_RS0103375 or B387_RS0109100) and (B387_RS0103365 or B387_RS0122465 or B387_RS0109110) and (B387_RS0103370 or B387_RS0122460) | -
SNG3PQOR: sn-glycerol 3-phosphate:quinone oxidoreductase | Glycerol 3-phosphate + Chinone <-> Dihydroxyacetone phosphate + Hydroquinone | cytosol | - | WP_000448180.1 or WP_001076595.1 | -

Genes: B387_RS0103365, B387_RS0109110, B387_RS0122465, B387_RS0103370, B387_RS0122460, B387_RS0109100, B387_RS0103375, B387_RS0122455, B387_RS0109590, B387_RS0105835, B387_RS0117690, WP_000796292.1, B387_RS0100130, B387_RS0119345, B387_RS0110970, B387_RS0119350, B387_RS0110955, B387_RS0100135, B387_RS0101880, WP_000211053.1, 1212557.4.1652_50.peg, B387_RS0103205, WP_000448180.1, WP_001076595.1